Leptolyngbya_sp.O-77 (paromita98/RECONSTRUCTION-OF-GENOME-SCALE-METABOLIC-MODEL): stigma estolide biosynthesis
Organism: an organism or community that the file does not name
17 reactions and 1 gene.

1. Acyl-CoA:2-acyl-sn-glycerol-3-phosphate O-acyltransferase (rxn06141_c0), EC 2.3.1.51
   Acyl-CoA + 2-Acyl-sn-glycerol 3-phosphate -> H+ + CoA + 1,2-diacyl-sn-glycerol 3-phosphate  (cytosol)
   Genes: NZ_AP017367_1_2674524_2673886

2. 1-tetradecanoyl-sn-glycerol 3-phosphate O-acyltransferase (n-C12:0) (rxn08083_c0), EC 2.3.1.51
   H+ + Dodecanoyl-ACP + 1-dodecanoyl-sn-glycerol 3-phosphate -> ACP + 1,2-didodecanoyl-sn-glycerol 3-phosphate  (cytosol)
   Genes: NZ_AP017367_1_2674524_2673886

3. 1-tetradecanoyl-sn-glycerol 3-phosphate O-acyltransferase (n-C14:0) (rxn08084_c0), EC 2.3.1.51
   H+ + Myristoyl-ACP + 1-tetradecanoyl-sn-glycerol 3-phosphate <-> ACP + 1,2-ditetradecanoyl-sn-glycerol 3-phosphate  (cytosol)
   Genes: NZ_AP017367_1_2674524_2673886

4. 1-tetradec-7-enoyl-sn-glycerol 3-phosphate O-acyltransferase (n-C14:1) (rxn08085_c0), EC 2.3.1.51
   Tetradecenoyl-ACP + 1-tetradec-7-enoyl-sn-glycerol 3-phosphate -> ACP + 1,2-ditetradec-7-enoyl-sn-glycerol 3-phosphate  (cytosol)
   Genes: NZ_AP017367_1_2674524_2673886

5. 1-hexadecanoyl-sn-glycerol 3-phosphate O-acyltransferase (n-C16:0) (rxn08086_c0), EC 2.3.1.51
   Palmitoyl-ACP + 1-hexadecanoyl-sn-glycerol 3-phosphate -> ACP + 1,2-dihexadecanoyl-sn-glycerol 3-phosphate  (cytosol)
   Genes: NZ_AP017367_1_2674524_2673886

6. 1-hexadec-7-enoyl-sn-glycerol 3-phosphate O-acyltransferase (n-C16:1) (rxn08087_c0), EC 2.3.1.51
   Hexadecenoyl-ACP + 1-hexadec-9-enoyl-sn-glycerol 3-phosphate -> ACP + 1,2-dihexadec-9-enoyl-sn-glycerol 3-phosphate  (cytosol)
   Genes: NZ_AP017367_1_2674524_2673886

7. 1-octadecanoyl-sn-glycerol 3-phosphate O-acyltransferase (n-C18:0) (rxn08088_c0), EC 2.3.1.51
   H+ + Octadecanoyl-ACP + 1-octadecanoyl-sn-glycerol 3-phosphate -> ACP + 1,2-dioctadecanoyl-sn-glycerol 3-phosphate  (cytosol)
   Genes: NZ_AP017367_1_2674524_2673886

8. 1-octadec-7-enoyl-sn-glycerol 3-phosphate O-acyltransferase (n-C18:1) (rxn08089_c0), EC 2.3.1.51
   Octadecenoyl-ACP + 1-octadec-11-enoyl-sn-glycerol 3-phosphate -> ACP + 1,2-dioctadec-11-enoyl-sn-glycerol 3-phosphate  (cytosol)
   Genes: NZ_AP017367_1_2674524_2673886

9. palmitoyl-1-acylglycerol-3-phosphate O-acyltransferase (rxn10211_c0), EC 2.3.1.51
   Palmitoyl-CoA + 1-hexadecanoyl-sn-glycerol 3-phosphate -> CoA + 1,2-dihexadecanoyl-sn-glycerol 3-phosphate  (cytosol)
   Genes: NZ_AP017367_1_2674524_2673886

10. myristoyl-1-acylglycerol-3-phosphate O-acyltransferase (rxn10212_c0), EC 2.3.1.51
   H+ + Myristoyl-CoA + 1-tetradecanoyl-sn-glycerol 3-phosphate -> CoA + 1,2-ditetradecanoyl-sn-glycerol 3-phosphate  (cytosol)
   Genes: NZ_AP017367_1_2674524_2673886

11. stearoyl-1-acylglycerol-3-phosphate O-acyltransferase (rxn10213_c0), EC 2.3.1.51
   H+ + strcoa + 1-octadecanoyl-sn-glycerol 3-phosphate -> CoA + 1,2-dioctadecanoyl-sn-glycerol 3-phosphate  (cytosol)
   Genes: NZ_AP017367_1_2674524_2673886

12. isoheptadecanoyl-1-acylglycerol-3-phosphate O-acyltransferase (rxn10214_c0), EC 2.3.1.51
   fa11coa + 1-isoheptadecanoyl-sn-glycerol 3-phosphate -> H+ + CoA + 1,2-diisoheptadecanoyl-sn-glycerol 3-phosphate  (cytosol)
   Genes: NZ_AP017367_1_2674524_2673886

13. anteisoheptadecanoyl-1-acylglycerol-3-phosphate O-acyltransferase (rxn10215_c0), EC 2.3.1.51
   fa12coa + 1-anteisoheptadecanoyl-sn-glycerol 3-phosphate -> H+ + CoA + 1,2-dianteisoheptadecanoyl-sn-glycerol 3-phosphate  (cytosol)
   Genes: NZ_AP017367_1_2674524_2673886

14. isotetradecanoyl-1-acylglycerol-3-phosphate O-acyltransferase (rxn10216_c0), EC 2.3.1.51
   fa1coa + 1-isotetradecanoyl-sn-glycerol 3-phosphate -> H+ + CoA + 1,2-diisotetradecanoyl-sn-glycerol 3-phosphate  (cytosol)
   Genes: NZ_AP017367_1_2674524_2673886

15. isopentadecanoyl-1-acylglycerol-3-phosphate O-acyltransferase (rxn10217_c0), EC 2.3.1.51
   fa3coa + 1-isopentadecanoyl-sn-glycerol 3-phosphate -> H+ + CoA + 1,2-diisopentadecanoyl-sn-glycerol 3-phosphate  (cytosol)
   Genes: NZ_AP017367_1_2674524_2673886

16. anteisopentadecanoyl-1-acylglycerol-3-phosphate O-acyltransferase (rxn10218_c0), EC 2.3.1.51
   fa4coa + 1-anteisopentadecanoyl-sn-glycerol 3-phosphate -> H+ + CoA + 1,2-dianteisopentadecanoyl-sn-glycerol 3-phosphate  (cytosol)
   Genes: NZ_AP017367_1_2674524_2673886

17. isohexadecanoyl-1-acylglycerol-3-phosphate O-acyltransferase (rxn10219_c0), EC 2.3.1.51
   fa6coa + 1-isohexadecanoyl-sn-glycerol 3-phosphate -> H+ + CoA + 1,2-diisohexadecanoyl-sn-glycerol 3-phosphate  (cytosol)
   Genes: NZ_AP017367_1_2674524_2673886